iAZ900 (updated from PMID: 21190580 with breaking some cycles) (auz107/DS_Lab): Glycoprotein Metabolism
Organism: Saccharomyces cerevisiae S288C
7 reactions and 15 genes.

reaction | equation | compartment | EC | gene rule | PMID
DOLK: Dolichol kinase | CTP + Dolichol -> CDP + Dolichol phosphate + H | cytosol | 2.7.1.108 | SEC59 | -
DOLPMTcer: Dolichyl phosphate D mannosyltransferase | Dolichol phosphate [cytosol] + GDP D mannose [cytosol] -> GDP [cytosol] + Dolichyl phosphate D mannose [endoplasmic_Reticulum] | several | 2.4.1.83 | DPM1 | -
DOLPMMer: Dolichyl phosphate mannose protein mannosyltransferase endoplasmic reticular | Dolichyl phosphate D mannose -> Dolichol phosphate + H + Mannan | endoplasmic_Reticulum | 2.4.1.109 | (PMT4 and PMT4) or ((PMT1 and PMT2) or (PMT3 and PMT5) or (PMT1 and PMT3) or (PMT2 and PMT5)) | -
G13MTg: Glycolipid 1 3 alpha D mannosyltransferase Golgi apparatus | GDP D mannose + beta D Mannosyldiacetylchitobiosyldiphosphodolichol -> GDP + H + alpha D mannosyl beta D mannosyl diacylchitobiosyldiphosphodolichol | Golgi_Apparatus | 2.4.1.132 | - | -
G16MTg: Glycolipid 1 6 alpha D mannosyltransferase Golgi apparatus | GDP D mannose + alpha D mannosyl beta D mannosyl diacylchitobiosyldiphosphodolichol -> GDP + H + alpha D mannosyl 2 beta D mannosyl diacetylchitobiosyldiphosphodolichol | Golgi_Apparatus | - | - | -
G12MT1g: Glycolipid 1 2 alpha D mannosyltransferase Golgi apparatus | GDP D mannose + alpha D mannosyl 2 beta D mannosyl diacetylchitobiosyldiphosphodolichol -> GDP + H + alpha D mannosyl 3 beta D mannosyl diacetylchitodiphosphodolichol | Golgi_Apparatus | 2.4.1.131 | KRE2 or KTR1 or KTR2 or KTR3 or KTR4 or KTR5 or KTR6 or YUR1 | -
G12MT2g: Glycolipid 1 2 alpha D mannosyltransferase Golgi apparatus | GDP D mannose + alpha D mannosyl 3 beta D mannosyl diacetylchitodiphosphodolichol -> GDP + H + alpha D Mannosyl 4 beta D mannosyl diacetylchitobiosyldiphosphodolichol | Golgi_Apparatus | 2.4.1.131 | KRE2 or KTR1 or KTR2 or KTR3 or KTR4 or KTR5 or KTR6 or YUR1 | -